AGORA 1.03 Bifidobacterium animalis lactis Bi-07: Purine synthesis
Organism: Bifidobacterium animalis lactis Bi-07
12 reactions and 10 genes.

1. adenylsuccinate lyase (ADSL1r), EC 4.3.2.2
   N6-(1,2-Dicarboxyethyl)-AMP ⇌ AMP + Fumarate  (cytosol)
   Genes: 742729.5.peg.658

2. adenylosuccinate lyase (ADSL2r), EC 4.3.2.2
   (S)-2-[5-Amino-1-(5-phospho-D-ribosyl)imidazole-4-carboxamido]succinate ⇌ 5-Amino-1-(5-Phospho-D-ribosyl)imidazole-4-carboxamide + Fumarate  (cytosol)
   Genes: 742729.5.peg.658

3. Phosphoribosylaminoimidazolecarboxamide Formyltransferase (AICART), EC 2.1.2.3
   10-Formyltetrahydrofolate + 5-Amino-1-(5-Phospho-D-ribosyl)imidazole-4-carboxamide ⇌ 5-Formamido-1-(5-phospho-D-ribosyl)imidazole-4-carboxamide + 5,6,7,8-Tetrahydrofolate  (cytosol)
   Genes: 742729.5.peg.821

4. IMP Cyclohydrolase (IMPC), EC 2.1.2.3, 3.5.4.10
   H2O + IMP ⇌ 5-Formamido-1-(5-phospho-D-ribosyl)imidazole-4-carboxamide  (cytosol)
   Genes: 742729.5.peg.821

5. Glutamine Phosphoribosyldiphosphate Amidotransferase (GLUPRT), EC 2.4.2.14
   L-glutamine + H2O + 5-Phospho-alpha-D-ribose 1-diphosphate → L-glutamate(1-) + Diphosphate + 5-Phospho-beta-D-ribosylamine  (cytosol)
   Genes: 742729.5.peg.610

6. phosphoribosylglycinamide synthetase (PRAGS)
   ATP + Glycine + 5-Phospho-beta-D-ribosylamine → ADP + N1-(5-Phospho-D-ribosyl)glycinamide + H+ + phosphate  (cytosol)
   Genes: 742729.5.peg.608

7. phosphoribosylglycinamide formyltransferase, irreversible (GARFTi)
   10-Formyltetrahydrofolate + N1-(5-Phospho-D-ribosyl)glycinamide → N2-Formyl-N1-(5-phospho-D-ribosyl)glycinamide + H+ + 5,6,7,8-Tetrahydrofolate  (cytosol)
   Genes: 742729.5.peg.626

8. Phosphoribosylformylglycinamidine Synthase (PRFGS), EC 6.3.5.3
   ATP + N2-Formyl-N1-(5-phospho-D-ribosyl)glycinamide + L-glutamine + H2O → ADP + 2-(Formamido)-N1-(5-phospho-D-ribosyl)acetamidine + L-glutamate(1-) + H+ + phosphate  (cytosol)
   Genes: 742729.5.peg.624

9. phosphoribosylaminoimidazole synthase (PRAIS), EC 6.3.3.1
   ATP + 2-(Formamido)-N1-(5-phospho-D-ribosyl)acetamidine → ADP + 5-amino-1-(5-phospho-D-ribosyl)imidazole + 2 H+ + phosphate  (cytosol)
   Genes: 742729.5.peg.609

10. Phosphoribosylaminoimidazole carboxylase (AIRC4)
   5-amino-1-(5-phospho-D-ribosyl)imidazole + ATP + Bicarbonate → 5-amino-1-(5-phospho-D-ribosyl)imidazole-4-carboxylate + ADP + H+ + phosphate  (cytosol)
   Genes: 742729.5.peg.603 and 742729.5.peg.604

11. phosphoribosylaminoimidazolesuccinocarboxamide synthase (PRASCSi), EC 6.3.2.6
   5-amino-1-(5-phospho-D-ribosyl)imidazole-4-carboxylate + L-aspartate(1-) + ATP → (S)-2-[5-Amino-1-(5-phospho-D-ribosyl)imidazole-4-carboxamido]succinate + ADP + H+ + phosphate  (cytosol)
   Genes: 742729.5.peg.625

12. GAR transformylase-T (GART), EC 2.1.2, 2.1.2.-
   ATP + Formate + N1-(5-Phospho-D-ribosyl)glycinamide → ADP + N2-Formyl-N1-(5-phospho-D-ribosyl)glycinamide + H+ + phosphate  (cytosol)
   Genes: 742729.5.peg.626